# Cardiolipin Biosynthesis CL(13:0/i-13:0/18:0/i-22:0) (SMP0624381)

Organism: Rattus norvegicus
Category: Metabolite Pathway / Metabolic
Propagated by homology from SMP0197089

## Summary
Cardiolipin (CL) is an important component of the inner mitochondrial membrane where it constitutes about 20% of the total lipid composition. It is essential for the optimal function of numerous enzymes that are involved in mitochondrial energy metabolism (Wikipedia). Cardiolipin biosynthesis occurs mainly in the mitochondria, but there also exists an alternative synthesis route for CDP-diacylglycerol that takes place in the endoplasmic reticulum. This second route may supplement this pathway. All membrane-localized enzymes are coloured dark green in the image. First, dihydroxyacetone phosphate (or glycerone phosphate) from glycolysis is used by the cytosolic enzyme glycerol-3-phosphate dehydrogenase [NAD(+)] to synthesize sn-glycerol 3-phosphate. Second, the mitochondrial outer membrane enzyme glycerol-3-phosphate acyltransferase esterifies an acyl-group to the sn-1 position of sn-glycerol 3-phosphate to form 1-acyl-sn-glycerol 3-phosphate (lysophosphatidic acid or LPA). Third, the enzyme 1-acyl-sn-glycerol-3-phosphate acyltransferase converts LPA into phosphatidic acid (PA or 1,2-diacyl-sn-glycerol 3-phosphate) by esterifying an acyl-group to the sn-2 position of the glycerol backbone. PA is then transferred to the inner mitochondrial membrane to continue cardiolipin synthesis. Fourth, magnesium-dependent phosphatidate cytidylyltransferase catalyzes the conversion of PA into CDP-diacylglycerol. Fifth, CDP-diacylglycerol--glycerol-3-phosphate 3-phosphatidyltransferase synthesizes phosphatidylglycerophosphate (PGP). Sixth, phosphatidylglycerophosphatase and protein-tyrosine phosphatase dephosphorylates PGP to form phosphatidylglycerol (PG). Last, cardiolipin synthase catalyzes the synthesis of cardiolipin by transferring a phosphatidyl group from a second CDP-diacylglycerol to PG. It requires a divalent metal cation cofactor.

## References
PMID 15057822, PMID 22673903, PMID 15489334, PMID 15632090